Pathway: Folate biosynthesis - Leclercia sp. LSNIH1
KEGG pathway lei00790
Organism: Leclercia sp. LSNIH1 (Prokaryotes > Bacteria > Enterobacteria > Leclercia)
Derived from the reference map by orthology, which does not show that the pathway is active here.
Class: Metabolism > Metabolism of cofactors and vitamins

[Tetrahydrofolate biosynthesis, GTP => THF (module M00126, complete in this genome)]
1. GTP => Formamidopyrimidine nucleoside triphosphate. GTP + H2O <=> Formamidopyrimidine nucleoside triphosphate (R00428, EC 3.5.4.16). Catalysed by GTP cyclohydrolase IA: C2U54_20325.
2. Formamidopyrimidine nucleoside triphosphate => 2,5-Diaminopyrimidine nucleoside triphosphate. Formamidopyrimidine nucleoside triphosphate + H2O <=> 2,5-Diaminopyrimidine nucleoside triphosphate + Formate (R05046, EC 3.5.4.16). Catalysed by GTP cyclohydrolase IA: C2U54_20325.
3. 2,5-Diaminopyrimidine nucleoside triphosphate <=> 2,5-Diamino-6-(5'-triphosphoryl-3',4'-trihydroxy-2'-oxopentyl)-amino-4-oxopyrimidine (R05048, EC 3.5.4.16). Catalysed by GTP cyclohydrolase IA: C2U54_20325.
4. 2,5-Diamino-6-(5'-triphosphoryl-3',4'-trihydroxy-2'-oxopentyl)-amino-4-oxopyrimidine => 7,8-Dihydroneopterin 3'-triphosphate. 7,8-Dihydroneopterin 3'-triphosphate + H2O <=> 2,5-Diamino-6-(5'-triphosphoryl-3',4'-trihydroxy-2'-oxopentyl)-amino-4-oxopyrimidine (R04639, EC 3.5.4.16). Catalysed by GTP cyclohydrolase IA: C2U54_20325.
5. 7,8-Dihydroneopterin 3'-triphosphate => Dihydroneopterin phosphate. 7,8-Dihydroneopterin 3'-triphosphate + H2O <=> Dihydroneopterin phosphate + Diphosphate (R04638, EC 3.6.1.67). Catalysed by dihydroneopterin triphosphate diphosphatase: C2U54_18990.
6. Dihydroneopterin phosphate => 7,8-Dihydroneopterin. Reaction R04621. No gene is listed for this step.
7. 7,8-Dihydroneopterin => 6-(Hydroxymethyl)-7,8-dihydropterin. 7,8-Dihydroneopterin <=> Glycolaldehyde + 6-(Hydroxymethyl)-7,8-dihydropterin (R03504, EC 4.1.2.25). Catalysed by 7,8-dihydroneopterin aldolase/epimerase/oxygenase: folB (C2U54_00965).
8. 6-(Hydroxymethyl)-7,8-dihydropterin => 6-Hydroxymethyl-7,8-dihydropterin diphosphate. ATP + 6-(Hydroxymethyl)-7,8-dihydropterin <=> AMP + 6-Hydroxymethyl-7,8-dihydropterin diphosphate (R03503, EC 2.7.6.3). Catalysed by 2-amino-4-hydroxy-6-hydroxymethyldihydropteridine diphosphokinase: C2U54_08960.
9. From the product of step 7: 6-(Hydroxymethyl)-7,8-dihydropterin => Dihydropteroate. 6-(Hydroxymethyl)-7,8-dihydropterin + 4-Aminobenzoate <=> Dihydropteroate + H2O (R03066, EC 2.5.1.15). Catalysed by dihydropteroate synthase: C2U54_01940; dihydropteroate synthase type 1: C2U54_25000, C2U54_26515, C2U54_26535.
10. From the product of step 8: 6-Hydroxymethyl-7,8-dihydropterin diphosphate => Dihydropteroate. 6-Hydroxymethyl-7,8-dihydropterin diphosphate + 4-Aminobenzoate <=> Diphosphate + Dihydropteroate (R03067, EC 2.5.1.15). Catalysed by dihydropteroate synthase: C2U54_01940; dihydropteroate synthase type 1: C2U54_25000, C2U54_26515, C2U54_26535.
11. Dihydropteroate => Dihydrofolate. ATP + Dihydropteroate + L-Glutamate <=> ADP + Orthophosphate + Dihydrofolate (R02237, EC 6.3.2.12, 6.3.2.17). Catalysed by dihydrofolate synthase / folylpolyglutamate synthase: C2U54_20935.
12. Dihydrofolate <=> Tetrahydrofolate. Tetrahydrofolate + NAD+ <=> Dihydrofolate + NADH + H+ (R00936, EC 1.5.1.3). Catalysed by dihydrofolate reductase: C2U54_08525; dihydromonapterin reductase / dihydrofolate reductase: C2U54_15325; dihydrofolate reductase (trimethoprim resistance protein): dfrA (C2U54_24275), dfrA (C2U54_25015). Alternatively: Tetrahydrofolate + NADP+ <=> Dihydrofolate + NADPH + H+ (R00939, EC 1.5.1.3). Catalysed by dihydrofolate reductase: C2U54_08525; dihydromonapterin reductase / dihydrofolate reductase: C2U54_15325; dihydrofolate reductase (trimethoprim resistance protein): dfrA.

[PreQ1 biosynthesis, GTP => 7-Aminomethyl-7-deazaguanine (module M00988, complete in this genome)]
1. GTP => Formamidopyrimidine nucleoside triphosphate. Reaction R00428 (C2U54_20325), as in step 1 of module M00126.
2. Formamidopyrimidine nucleoside triphosphate => 2,5-Diaminopyrimidine nucleoside triphosphate. Reaction R05046 (C2U54_20325), as in step 2 of module M00126.
3. 2,5-Diaminopyrimidine nucleoside triphosphate => 2,5-Diamino-6-(5'-triphosphoryl-3',4'-trihydroxy-2'-oxopentyl)-amino-4-oxopyrimidine. Reaction R05048 (C2U54_20325), as in step 3 of module M00126.
4. 2,5-Diamino-6-(5'-triphosphoryl-3',4'-trihydroxy-2'-oxopentyl)-amino-4-oxopyrimidine => 7,8-Dihydroneopterin 3'-triphosphate. Reaction R04639 (C2U54_20325), as in step 4 of module M00126.
5. 7,8-Dihydroneopterin 3'-triphosphate => 6-Carboxy-5,6,7,8-tetrahydropterin. 7,8-Dihydroneopterin 3'-triphosphate + H2O <=> 6-Carboxy-5,6,7,8-tetrahydropterin + Acetaldehyde + Triphosphate (R09959, EC 4.1.2.50). Catalysed by 6-pyruvoyltetrahydropterin/6-carboxytetrahydropterin synthase: queD (C2U54_23425).
6. 6-Carboxy-5,6,7,8-tetrahydropterin => 7-Carboxy-7-carbaguanine. 6-Carboxy-5,6,7,8-tetrahydropterin <=> 7-Carboxy-7-carbaguanine + Ammonia (R10002, EC 4.3.99.3). Catalysed by 7-carboxy-7-deazaguanine synthase: C2U54_23445.
7. 7-Carboxy-7-carbaguanine => 7-Cyano-7-carbaguanine. 2 ATP + Ammonia + 7-Carboxy-7-carbaguanine <=> 2 AMP + 2 Diphosphate + 7-Cyano-7-carbaguanine (R09978, EC 6.3.4.20). Catalysed by 7-cyano-7-deazaguanine synthase: C2U54_10010.
8. 7-Cyano-7-carbaguanine => 7-Aminomethyl-7-carbaguanine. 7-Aminomethyl-7-carbaguanine + 2 NADP+ <=> 7-Cyano-7-carbaguanine + 2 NADPH + 2 H+ (R07605, EC 1.7.1.13). Catalysed by 7-cyano-7-deazaguanine reductase: C2U54_23525.

[Molybdenum cofactor biosynthesis, GTP => molybdenum cofactor (module M00880, complete in this genome)]
1. GTP => (8S)-3',8-Cyclo-7,8-dihydroguanosine 5'-triphosphate. GTP + S-Adenosyl-L-methionine + Reduced acceptor <=> (8S)-3',8-Cyclo-7,8-dihydroguanosine 5'-triphosphate + 5'-Deoxyadenosine + L-Methionine + Acceptor (R09394, EC 4.1.99.22). Catalysed by GTP 3',8-cyclase: C2U54_11670.
2. (8S)-3',8-Cyclo-7,8-dihydroguanosine 5'-triphosphate => Precursor Z. (8S)-3',8-Cyclo-7,8-dihydroguanosine 5'-triphosphate + H2O <=> Precursor Z + Diphosphate (R11372, EC 4.6.1.17). Catalysed by cyclic pyranopterin monophosphate synthase: moaC (C2U54_11680).
3. Precursor Z => Molybdopterin. Precursor Z + 2 Thiocarboxy-[sulfur-carrier protein] <=> Molybdopterin + 2 Sulfur-carrier protein (R09395, EC 2.8.1.12). Catalysed by molybdopterin synthase catalytic subunit: C2U54_11690.
4. Molybdopterin => Adenylated molybdopterin. ATP + Molybdopterin <=> Diphosphate + Adenylated molybdopterin (R09726, EC 2.7.7.75). Catalysed by molybdopterin adenylyltransferase: moaB (C2U54_11675); molybdopterin adenylyltransferase: C2U54_08355.
5. Adenylated molybdopterin => Molybdoenzyme molybdenum cofactor. Adenylated molybdopterin + Molybdate <=> Molybdoenzyme molybdenum cofactor + AMP + H2O (R09735, EC 2.10.1.1). Catalysed by molybdopterin molybdotransferase: C2U54_11935.

[Further reactions]
7,8-Dihydroneopterin 3'-triphosphate => 6-Pyruvoyltetrahydropterin. 7,8-Dihydroneopterin 3'-triphosphate <=> 6-Pyruvoyltetrahydropterin + Triphosphate (R04286, EC 4.2.3.12). Catalysed by 6-pyruvoyltetrahydropterin/6-carboxytetrahydropterin synthase: queD.
7,8-Dihydroneopterin 3'-triphosphate <=> 7,8-Dihydromonapterin 3'-triphosphate (R11082, EC 5.1.99.7). Catalysed by D-erythro-7,8-dihydroneopterin triphosphate epimerase: C2U54_20870.
7,8-Dihydroneopterin => 7,8-Dihydroxanthopterin. 7,8-Dihydroneopterin + Oxygen <=> 7,8-Dihydroxanthopterin + Formate + Glycolaldehyde (R11037, EC 1.13.11.81). Catalysed by 7,8-dihydroneopterin aldolase/epimerase/oxygenase: folB.
7,8-Dihydroneopterin <=> 7,8-Dihydromonapterin (R11073, EC 5.1.99.8). Catalysed by 7,8-dihydroneopterin aldolase/epimerase/oxygenase: folB.
7,8-Dihydromonapterin => 5,6,7,8-Tetrahydromonapterin. 5,6,7,8-Tetrahydromonapterin + NADP+ <=> 7,8-Dihydromonapterin + NADPH + H+ (R11019, EC 1.5.1.50). Catalysed by dihydromonapterin reductase / dihydrofolate reductase: C2U54_15325.
Dihydrofolate <=> Folate. Dihydrofolate + NAD+ <=> Folate + NADH + H+ (R02235, EC 1.5.1.3). Catalysed by dihydrofolate reductase: C2U54_08525; dihydrofolate reductase (trimethoprim resistance protein): dfrA.
Folate => Tetrahydrofolate. Tetrahydrofolate + 2 NAD+ <=> Folate + 2 NADH + 2 H+ (R00937, EC 1.5.1.3). Catalysed by dihydrofolate reductase: C2U54_08525; dihydrofolate reductase (trimethoprim resistance protein): dfrA.
Tetrahydrofolate <=> THF-L-glutamate. ATP + Tetrahydrofolate + L-Glutamate <=> ADP + Orthophosphate + THF-L-glutamate (R00942, EC 6.3.2.17). Catalysed by dihydrofolate synthase / folylpolyglutamate synthase: C2U54_20935.
Folate => Tetrahydrofolate. Tetrahydrofolate + 2 NADP+ <=> Folate + 2 NADPH + 2 H+ (R00940, EC 1.5.1.3). Catalysed by dihydrofolate reductase: C2U54_08525; dihydrofolate reductase (trimethoprim resistance protein): dfrA.
Dihydrofolate <=> Folate. Dihydrofolate + NADP+ <=> Folate + NADPH + H+ (R02236, EC 1.5.1.3). Catalysed by dihydrofolate reductase: C2U54_08525; dihydrofolate reductase (trimethoprim resistance protein): dfrA.
7,8-Dihydrobiopterin => Tetrahydrobiopterin. Tetrahydrobiopterin + NADP+ <=> 7,8-Dihydrobiopterin + NADPH + H+ (R11765, EC 1.5.1.3). Catalysed by dihydrofolate reductase: C2U54_08525.
Molybdoenzyme molybdenum cofactor => Guanylyl molybdenum cofactor. Molybdoenzyme molybdenum cofactor + GTP <=> Guanylyl molybdenum cofactor + Diphosphate (R11581, EC 2.7.7.77). Catalysed by molybdenum cofactor guanylyltransferase: mobA (C2U54_04590).
Molybdoenzyme molybdenum cofactor => Cytidylyl molybdenum cofactor. Molybdoenzyme molybdenum cofactor + CTP <=> Cytidylyl molybdenum cofactor + Diphosphate (R11582, EC 2.7.7.76). Catalysed by molybdenum cofactor cytidylyltransferase: C2U54_12930.
Chorismate => 4-Amino-4-deoxychorismate. Chorismate + L-Glutamine <=> 4-Amino-4-deoxychorismate + L-Glutamate (R01716, EC 2.6.1.85). Catalysed by para-aminobenzoate synthetase component II: C2U54_02835; para-aminobenzoate synthetase component I: pabB (C2U54_18700).
4-Amino-4-deoxychorismate => 4-Aminobenzoate. 4-Amino-4-deoxychorismate <=> 4-Aminobenzoate + Pyruvate (R05553, EC 4.1.3.38). Catalysed by 4-amino-4-deoxychorismate lyase: C2U54_13590.
THF-polyglutamate <=> THF-polyglutamate. ATP + THF-polyglutamate(n) + L-Glutamate <=> ADP + Orthophosphate + THF-polyglutamate(n+1) (R04241, EC 6.3.2.17). Catalysed by dihydrofolate synthase / folylpolyglutamate synthase: C2U54_20935.

[Modules complete in this genome]
Tetrahydrofolate biosynthesis, GTP => THF (M00126)
Molybdenum cofactor biosynthesis, GTP => molybdenum cofactor (M00880)
PreQ1 biosynthesis, GTP => 7-Aminomethyl-7-deazaguanine (M00988)
